m9-EX_ac_e3.33Context_Model (extrevaro/e-merlin): Citric Acid Cycle
Organism: Escherichia coli str. K-12 substr. MG1655
14 reactions and 22 genes.
The model file names no subsystems; reactions are grouped by the subsystem or pathway that their identifiers have in BiGG, VMH, KEGG or MetaCyc, so a group may be only a fragment of its pathway.

1. Fumarate reductase, EC 1.3.99.1
   2-Demethylmenaquinol 8 + Fumarate => 2-Demethylmenaquinone 8 + Succinate  (cytosol)
   Genes: frdD [b4151] and frdC [b4152] and frdB [b4153] and frdA [b4154]

2. Succinyl-CoA synthetase (ADP-forming), EC 6.2.1.5
   ATP C10H12N5O13P3 + CoA + Succinate <=> ADP C10H12N5O10P2 + Phosphate + Succinyl-CoA  (cytosol)
   Genes: sucC [b0728] and sucD [b0729]

3. Fumarase, EC 4.2.1.2
   Fumarate + H2O <=> L-Malate  (cytosol)
   Genes: fumC [b1611] or fumA [b1612] or fumB [b4122]

4. Malate dehydrogenase, EC 1.1.1.299, 1.1.1.37
   L-Malate + NAD+ <=> H+ + NADH + Oxaloacetate  (cytosol)
   Genes: mdh [b3236]

5. Citrate synthase, EC 2.3.3.1, 2.3.3.16, 2.3.3.3
   Acetyl-CoA + H2O + Oxaloacetate => Citrate + CoA + H+  (cytosol)
   Genes: gltA [b0720]

6. Aconitase (half-reaction A, Citrate hydro-lyase), EC 4.2.1.3
   Citrate <=> Cis-Aconitate + H2O  (cytosol)
   Genes: acnB [b0118] or acnA [b1276]

7. Aconitase (half-reaction B, Isocitrate hydro-lyase), EC 4.2.1.3
   Cis-Aconitate + H2O <=> Isocitrate  (cytosol)
   Genes: acnB [b0118] or acnA [b1276]

8. Isocitrate dehydrogenase (NADP), EC 1.1.1.42
   Isocitrate + NADP+ <=> 2-Oxoglutarate + CO2 + NADPH  (cytosol)
   Genes: icd [b1136]

9. 2-Oxogluterate dehydrogenase, EC 1.2.1.52, 1.2.4.2, 1.8.1.4
   2-Oxoglutarate + CoA + NAD+ => CO2 + NADH + Succinyl-CoA  (cytosol)
   Genes: lpd [b0116] and sucA [b0726] and sucB [b0727]

10. Citrate lyase, EC 4.1.3.6
   Citrate => Acetate + Oxaloacetate  (cytosol)
   Genes: citX [b0614] and citF [b0615] and citE [b0616] and citD [b0617]

11. Malate oxidase, EC 1.1.5.4
   L-Malate + O2 <=> Hydrogen peroxide + Oxaloacetate  (cytosol)

12. Malate dehydrogenase (ubiquinone 8 as acceptor)
   L-Malate + Ubiquinone-8 => Oxaloacetate + Ubiquinol-8  (cytosol)
   Genes: mqo [b2210]

13. Malate dehydrogenase (menaquinone 8 as acceptor)
   L-Malate + Menaquinone 8 => Menaquinol 8 + Oxaloacetate  (cytosol)
   Genes: mqo [b2210]

14. Fumarate reductase
   Fumarate + Menaquinol 8 => Menaquinone 8 + Succinate  (cytosol)
   Genes: frdD [b4151] and frdC [b4152] and frdB [b4153] and frdA [b4154]

Genes: acnB, acnA, lpd, sucA, sucB, citX, citF, citE, citD, gltA, frdD, frdC, frdB, frdA, fumC, fumA, fumB, icd, mdh, mqo, sucC, sucD